90245.4 (emmamglass/PATHGENN): Phenylalanine, tyrosine and tryptophan biosynthesis
Organism: Oligella urethralis
19 reactions and 20 genes.
The model file names no subsystems; reactions are grouped by the subsystem or pathway that their identifiers have in BiGG, VMH, KEGG or MetaCyc, so a group may be only a fragment of its pathway.
The model names genes by KEGG entries, such as our:CEQ07_07335. These are probably homologs, not this organism's own genes.

1. L-arogenate:2-oxoglutarate aminotransferase (rxn37694_c), EC 2.6.1.57, 2.6.1.78
   Oxaloacetate + Pretyrosine <-> Prephenate + L-Aspartate  (cytosol)
   Genes: our:CEQ07_07335

2. Prephenate Dehydratase (rxn33346_c), EC 4.2.1.51, 4.2.1.91
   H+ + Prephenate -> H2O + CO2 + Phenylpyruvate  (cytosol)
   Genes: ncb:C0V82_24565 or our:CEQ07_07200

3. Prephenate Dehydrogenase (rxn33078_c), EC 1.3.1.12
   NAD + Prephenate -> NADH + CO2 + p-hydroxyphenylpyruvate  (cytosol)
   Genes: our:CEQ07_07190

4. L-Arogenate hydro-lyase (decarboxylating) (rxn19253_c), EC 4.2.1.51, 4.2.1.91
   H+ + Pretyrosine -> H2O + CO2 + L-Phenylalanine  (cytosol)
   Genes: ncb:C0V82_24565 or our:CEQ07_07200

5. ATP:shikimate 3-phosphotransferase (rxn38710_c), EC 2.7.1.71
   Shikimate + ATP <-> ADP + H+ + 3-phosphoshikimate  (cytosol)
   Genes: our:CEQ07_00300

6. 3-Phosphoshikimate 1-Carboxyvinyltransferase (rxn33166_c), EC 2.5.1.19
   3-phosphoshikimate + Phosphoenolpyruvate -> 5-O--1-Carboxyvinyl-3-phosphoshikimate + Phosphate  (cytosol)
   Genes: our:CEQ07_07185

7. Chorismate Synthase (rxn32460_c), EC 4.2.3.5
   5-O--1-Carboxyvinyl-3-phosphoshikimate -> Phosphate + Chorismate  (cytosol)
   Genes: our:CEQ07_05660

8. ANS (rxn38043_c), EC 4.1.3.27
   Chorismate + L-Glutamine -> Anthranilate + Pyruvate + L-Glutamate + H+  (cytosol)
   Genes: our:CEQ07_00520 or our:CEQ07_00525

9. ANPRT (rxn38274_c), EC 2.4.2.18
   Anthranilate + PRPP -> PPi + H+ + N-5-phosphoribosyl-anthranilate  (cytosol)
   Genes: aat:D11S_1373 or daa:AKL17_1428 or our:CEQ07_00515

10. Pra Isomerase (rxn28082_c), EC 5.3.1.24
   N-5-phosphoribosyl-anthranilate <-> 1-(2-carboxyphenylamino)-1-deoxyribulose 5-phosphate  (cytosol)
   Genes: our:CEQ07_07630

11. 1-(2-Carboxyphenylamino)-1-deoxy-D-ribulose-5-phosphate (rxn33706_c), EC 4.1.1.48
   1-(2-carboxyphenylamino)-1-deoxyribulose 5-phosphate + H+ -> H2O + CO2 + Indoleglycerol phosphate  (cytosol)
   Genes: our:CEQ07_00510

12. (1S,2R)-1-C-(Indol-3-Yl)Glycerol 3-Phosphate D-Glyceraldehyde-3-Phosphate-Lyase (rxn33281_c), EC 4.1.2.8, 4.2.1.20
   Indoleglycerol phosphate <-> indol + Glyceraldehyde3-phosphate  (cytosol)
   Genes: our:CEQ07_08045 or our:CEQ07_08040

13. L-Serine hydro-lyase (adding indoleglycerol-phosphate) (rxn30979_c), EC 4.2.1.122, 4.2.1.20
   L-Serine + indol -> L-Tryptophan + H2O  (cytosol)
   Genes: our:CEQ07_08045 or our:CEQ07_08040

14. Chorismate Pyruvate-Lyase (Amino-Accepting; Anthranilate-Forming) (rxn32242_c), EC 4.1.3.27
   NH3 + Chorismate -> H2O + Pyruvate + H+ + Anthranilate  (cytosol)
   Genes: our:CEQ07_00520 or our:CEQ07_00525

15. Chorismate Mutase (rxn33299_c), EC 5.4.99.5
   Chorismate -> Prephenate  (cytosol)
   Genes: our:CEQ07_07200

16. Dahpsyn-Rxn.N (rxn38069_c), EC 2.5.1.54, 4.1.2.15
   H2O + Phosphoenolpyruvate + D-Erythrose4-phosphate -> Phosphate + DAHP  (cytosol)
   Genes: our:CEQ07_03435

17. 3-Dehydroquinate-Synthase-Rxn.D (rxn32559_c), EC 4.2.3.4
   DAHP -> Phosphate + 5-Dehydroquinate  (cytosol)
   Genes: our:CEQ07_00305

18. 3-DEHYDROQUINATE-DEHYDRATASE-RXN (rxn30580_c), EC 4.2.1.10
   5-Dehydroquinate <-> 3-Dehydroshikimate + H2O  (cytosol)
   Genes: our:CEQ07_01035

19. Shikimate 5-Dehydrogenase (rxn27110_c), EC 1.1.1.25, 1.1.1.282
   NADP + Shikimate <-> NADPH + H+ + 3-Dehydroshikimate  (cytosol)
   Genes: amim:MIM_c29490